De Novo Triacylglycerol Biosynthesis TG(16:0/18:1(11Z)/22:1(13Z)) (SMP0065212, PW066222)

Organism: Mus musculus
Category: Metabolic

Summary:
A triglyceride (TG, triacylglycerol, TAG, or triacylglyceride) is an ester derived from glycerol and three fatty acids. Triglycerides are the main constituents of body fat in humans and other animals, as well as vegetable fat. They are also present in the blood to enable the bidirectional transference of adipose fat and blood glucose from the liver, and are a major component of human skin oils (Wikipedia). De novo biosynthesis of triglycerides is also known as the phosphatidic acid pathway, and it is mainly associated with the liver and adipose tissue. All membrane-localized enzymes are coloured dark green in the image. First, dihydroxyacetone phosphate (or glycerone phosphate) from glycolysis is used by the cytosolic enzyme glycerol-3-phosphate dehydrogenase [NAD(+)] to synthesize sn-glycerol 3-phosphate. Second, the mitochondrial outer membrane enzyme glycerol-3-phosphate acyltransferase esterifies an acyl-group to the sn-1 position of sn-glycerol 3-phosphate to form 1-acyl-sn-glycerol 3-phosphate (lysophosphatidic acid or LPA). The next three steps are localized to the endoplasmic reticulum membrane. The enzyme 1-acyl-sn-glycerol-3-phosphate acyltransferase converts LPA into phosphatidic acid (1,2-diacyl-sn-glycerol 3-phosphate) by esterifying an acyl-group to the sn-2 position of the glycerol backbone. Next, magnesium-dependent phosphatidate phosphatase catalyzes the conversion of phosphatidic acid into diacylglycerol. Last, the enzyme diacylglycerol O-acyltransferase synthesizes triacylglycerol from diacylglycerol and a fatty acyl-CoA.

Proteins:
Diacylglycerol O-acyltransferase 1 (Dgat1, Q9Z2A7); Glycerol-3-phosphate acyltransferase 1, mitochondrial (Gpam, Q61586); Phosphatidate phosphatase LPIN1 (Lpin1, Q91ZP3); 1-acyl-sn-glycerol-3-phosphate acyltransferase beta (Agpat2, Q8K3K7); Glycerol-3-phosphate dehydrogenase [NAD(+)], cytoplasmic (Gpd1, P13707)

Metabolites:
Coenzyme A; DG(16:0/18:1(11Z)/0:0); Dihydroxyacetone phosphate; Erucoyl-CoA; Glycerol 3-phosphate; Hydrogen Ion; LPA(16:0/0:0); NAD; NADH; PA(16:0/18:1(11Z)); Palmityl-CoA; Phosphate; TG(16:0/18:1(11Z)/22:1(13Z)); Water; cis-Vaccenoyl-CoA

Reactions:
1. NADH + Dihydroxyacetone phosphate + Hydrogen Ion => NAD + Glycerol 3-phosphate; catalysed by Glycerol-3-phosphate dehydrogenase [NAD(+)], cytoplasmic (Gpd1)
2. Palmityl-CoA + Glycerol 3-phosphate => Coenzyme A + LPA(16:0/0:0); catalysed by Glycerol-3-phosphate acyltransferase 1, mitochondrial (Gpam)
3. Transport: LPA(16:0/0:0) [Mitochondrial Outer Membrane] => LPA(16:0/0:0) [Endoplasmic Reticulum Membrane]
4. LPA(16:0/0:0) + cis-Vaccenoyl-CoA => Coenzyme A + PA(16:0/18:1(11Z)); catalysed by 1-acyl-sn-glycerol-3-phosphate acyltransferase beta (Agpat2)
5. Water + PA(16:0/18:1(11Z)) => DG(16:0/18:1(11Z)/0:0) + Phosphate; catalysed by Phosphatidate phosphatase LPIN1 (Lpin1)
6. DG(16:0/18:1(11Z)/0:0) + Erucoyl-CoA => Coenzyme A + TG(16:0/18:1(11Z)/22:1(13Z)); catalysed by Diacylglycerol O-acyltransferase 1 (Dgat1)

Linked pathways:
Glycolysis via Dihydroxyacetone phosphate